# Cardiolipin Biosynthesis CL(8:0/14:0/16:0/i-19:0) (SMP0674244)

Organism: Rattus norvegicus
Category: Metabolite Pathway / Metabolic
Propagated by homology from SMP0230202

## Description
Cardiolipin (CL) is an important component of the inner mitochondrial membrane where it constitutes about 20% of the total lipid composition. It is essential for the optimal function of numerous enzymes that are involved in mitochondrial energy metabolism (Wikipedia). Cardiolipin biosynthesis occurs mainly in the mitochondria, but there also exists an alternative synthesis route for CDP-diacylglycerol that takes place in the endoplasmic reticulum. This second route may supplement this pathway. All membrane-localized enzymes are coloured dark green in the image. First, dihydroxyacetone phosphate (or glycerone phosphate) from glycolysis is used by the cytosolic enzyme glycerol-3-phosphate dehydrogenase [NAD(+)] to synthesize sn-glycerol 3-phosphate. Second, the mitochondrial outer membrane enzyme glycerol-3-phosphate acyltransferase esterifies an acyl-group to the sn-1 position of sn-glycerol 3-phosphate to form 1-acyl-sn-glycerol 3-phosphate (lysophosphatidic acid or LPA). Third, the enzyme 1-acyl-sn-glycerol-3-phosphate acyltransferase converts LPA into phosphatidic acid (PA or 1,2-diacyl-sn-glycerol 3-phosphate) by esterifying an acyl-group to the sn-2 position of the glycerol backbone. PA is then transferred to the inner mitochondrial membrane to continue cardiolipin synthesis. Fourth, magnesium-dependent phosphatidate cytidylyltransferase catalyzes the conversion of PA into CDP-diacylglycerol. Fifth, CDP-diacylglycerol--glycerol-3-phosphate 3-phosphatidyltransferase synthesizes phosphatidylglycerophosphate (PGP). Sixth, phosphatidylglycerophosphatase and protein-tyrosine phosphatase dephosphorylates PGP to form phosphatidylglycerol (PG). Last, cardiolipin synthase catalyzes the synthesis of cardiolipin by transferring a phosphatidyl group from a second CDP-diacylglycerol to PG. It requires a divalent metal cation cofactor.

## References
PMID 15057822, PMID 22673903, PMID 15489334, PMID 15632090